# De Novo Triacylglycerol Biosynthesis TG(16:1(9Z)/16:0/20:3(8Z,11Z,14Z)) (SMP0032844, PW033744)

Organism: Homo sapiens
Category: Metabolic

## Steps
1. NADH + Dihydroxyacetone phosphate + Hydrogen Ion => NAD + Glycerol 3-phosphate; catalysed by Glycerol-3-phosphate dehydrogenase [NAD(+)], cytoplasmic (GPD1)
2. Palmitoleyl-CoA + Glycerol 3-phosphate => Coenzyme A + LPA(16:1(9Z)/0:0); catalysed by Glycerol-3-phosphate acyltransferase 1, mitochondrial (GPAM)
3. LPA(16:1(9Z)/0:0) + Palmityl-CoA => Coenzyme A + PA(16:1(9Z)/16:0); catalysed by 1-acyl-sn-glycerol-3-phosphate acyltransferase alpha (AGPAT1)
4. Water + PA(16:1(9Z)/16:0) => DG(16:1(9Z)/16:0/0:0) + Phosphate; catalysed by Phosphatidate phosphatase LPIN1 (LPIN1)
5. DG(16:1(9Z)/16:0/0:0) + Dihomo-gamma-Linolenoyl-CoA => Coenzyme A + TG(16:1(9Z)/16:0/20:3(8Z,11Z,14Z)); catalysed by Diacylglycerol O-acyltransferase 1 (DGAT1)

## Linked pathways
Glycolysis via Dihydroxyacetone phosphate

## Proteins
Glycerol-3-phosphate acyltransferase 1, mitochondrial (GPAM, Q9HCL2); Glycerol-3-phosphate dehydrogenase [NAD(+)], cytoplasmic (GPD1, P21695); 1-acyl-sn-glycerol-3-phosphate acyltransferase alpha (AGPAT1, Q99943); Diacylglycerol O-acyltransferase 1 (DGAT1, O75907); Phosphatidate phosphatase LPIN1 (LPIN1, Q14693)

## Metabolites
Coenzyme A; DG(16:1(9Z)/16:0/0:0); Dihomo-gamma-Linolenoyl-CoA; Dihydroxyacetone phosphate; Glycerol 3-phosphate; Hydrogen Ion; LPA(16:1(9Z)/0:0); NAD; NADH; PA(16:1(9Z)/16:0); Palmitoleyl-CoA; Palmityl-CoA; Phosphate; TG(16:1(9Z)/16:0/20:3(8Z,11Z,14Z)); Water

## Summary
A triglyceride (TG, triacylglycerol, TAG, or triacylglyceride) is an ester derived from glycerol and three fatty acids. Triglycerides are the main constituents of body fat in humans and other animals, as well as vegetable fat. They are also present in the blood to enable the bidirectional transference of adipose fat and blood glucose from the liver, and are a major component of human skin oils. (Wikipedia) De novo biosynthesis of triglycerides is also known as the phosphatidic acid pathway, and it is mainly associated with the liver and adipose tissue. All membrane-localized enzymes are coloured dark green in the image. First, dihydroxyacetone phosphate (or glycerone phosphate) from glycolysis is used by the cytosolic enzyme glycerol-3-phosphate dehydrogenase [NAD(+)] to synthesize sn-glycerol 3-phosphate. Second, the mitochondrial outer membrane enzyme glycerol-3-phosphate acyltransferase esterifies an acyl-group to the sn-1 position of sn-glycerol 3-phosphate to form 1-acyl-sn-glycerol 3-phosphate (lysophosphatidic acid or LPA). The next three steps are localized to the endoplasmic reticulum membrane. The enzyme 1-acyl-sn-glycerol-3-phosphate acyltransferase converts LPA into phosphatidic acid (1,2-diacyl-sn-glycerol 3-phosphate) by esterifying an acyl-group to the sn-2 position of the glycerol backbone. Next, magnesium-dependent phosphatidate phosphatase catalyzes the conversion of phosphatidic acid into diacylglycerol. Last, the enzyme diacylglycerol O-acyltransferase synthesizes triacylglycerol from diacylglycerol and a fatty acyl-CoA.

## References
PMID 18238778, PMID 21873652, PMID 16214399, PMID 8944226, PMID 24549054, PMID 7772607, PMID 14702039, PMID 17974005